1292.160 (emmamglass/PATHGENN): Nitrogen metabolism
Organism: Staphylococcus warneri
4 reactions and 11 genes.
The model file names no subsystems; reactions are grouped by the subsystem or pathway that their identifiers have in BiGG, VMH, KEGG or MetaCyc, so a group may be only a fragment of its pathway.
Identifiers like sdo:SD1155_06955 are KEGG genes, often of other species, which seem to stand in for this genome's matching genes.

1. ethylnitronate:oxygen 2-oxidoreductase (nitrite-forming) (rxn14250_c), EC 1.13.12.16
   Ethylnitronate + FMNH2 + O2 + H+ ⇌ FMN + H2O + Acetaldehyde + Nitrite  (cytosol)
   Genes: sdo:SD1155_06955

2. ammonium-hydroxide:NADP+ oxidoreductase (rxn14028_c), EC 1.7.1.4
   Nitrite + 3 NADH + 4 H+ → NH4OH + H2O + 3 NAD  (cytosol)
   Genes: tma:TM0754 or psyt:DSAG12_01131 or pprf:DPRO_0387 or swa:A284_02440 or swa:A284_02435

3. reduced ferredoxin:dinitrogen oxidoreductase (ATP-hydrolysing) (rxn06874_c), EC 1.18.6.1
   N2 + 8 Reducedferredoxin + 16 H2O + 16 ATP ⇌ 8 Oxidizedferredoxin + H2 + 16 ADP + 16 Phosphate + 2 NH3 + 6 H+  (cytosol)
   Genes: metf:CFE53_03355

4. ATP:carbamate phosphotransferase (rxn01016_c), EC 2.7.2.2
   Carbamate + ATP ⇌ ADP + Carbamoylphosphate  (cytosol)
   Genes: haxi:HAALTHF_04080n or sdo:SD1155_03660 or sdo:SD1155_08175 or swa:A284_07595

Genes: tma:TM0754, psyt:DSAG12_01131, pprf:DPRO_0387, swa:A284_02440, swa:A284_02435, sdo:SD1155_06955, metf:CFE53_03355, haxi:HAALTHF_04080n, sdo:SD1155_03660, sdo:SD1155_08175, swa:A284_07595